Propanoate metabolism - Streptococcus pneumoniae SPN034183 (serotype 3)
KEGG pathway spnu00640
Organism: Streptococcus pneumoniae SPN034183 (serotype 3) (Prokaryotes > Bacteria > Bacilli > Streptococcus)
Derived from the reference map by orthology, which does not show that the pathway is active here.
Class: Metabolism > Carbohydrate metabolism

[Reactions]
  Propanoyl phosphate <=> Propanoyl-CoA. Propanoyl-CoA + Orthophosphate <=> Propanoyl phosphate + CoA (R00921, EC 2.3.1.8). Catalysed by phosphate acetyltransferase: pta (SPN034183_10090).
  2-Oxobutanoate <=> Propanoyl-CoA. 2-Oxobutanoate + CoA <=> Propanoyl-CoA + Formate (R06987, EC 2.3.1.54). Catalysed by formate C-acetyltransferase: pfl (SPN034183_04470).
  Enzyme N6-(dihydrolipoyl)lysine => Enzyme N6-(lipoyl)lysine. Enzyme N6-(dihydrolipoyl)lysine + NAD+ <=> Enzyme N6-(lipoyl)lysine + NADH + H+ (R07618, EC 1.8.1.4). Catalysed by dihydrolipoyl dehydrogenase: acoL (SPN034183_10450).
  Propanoate <=> Propanoyl phosphate. ATP + Propanoate <=> ADP + Propanoyl phosphate (R01353, EC 2.7.2.1). Catalysed by acetate kinase: ackA (SPN034183_18040).
  Acetyl-CoA => Malonyl-CoA. ATP + Acetyl-CoA + HCO3- <=> ADP + Orthophosphate + Malonyl-CoA (R00742, EC 6.4.1.2). Catalysed by acetyl-CoA carboxylase, biotin carboxylase subunit: accC (SPN034183_04170); acetyl-CoA carboxylase carboxyl transferase subunit alpha: accA (SPN034183_04190); acetyl-CoA carboxylase carboxyl transferase subunit beta: accD (SPN034183_04180); acetyl-CoA carboxylase biotin carboxyl carrier protein: fabE (SPN034183_04150).
  2-Hydroxybutanoic acid <=> 2-Oxobutanoate. 2-Hydroxybutanoic acid + NAD+ <=> 2-Oxobutanoate + NADH + H+ (R01000, EC 1.1.1.27). Catalysed by L-lactate dehydrogenase: ldh (SPN034183_10910).
  Hydroxyacetone => Propane-1,2-diol. Propane-1,2-diol + NAD+ <=> Hydroxyacetone + NADH + H+ (R10717, EC 1.1.1.6). Catalysed by glycerol dehydrogenase: gldA (SPN034183_02810).
  (S)-Lactaldehyde <=> Methylglyoxal. (S)-Lactaldehyde + NAD+ <=> Methylglyoxal + NADH + H+ (R10715, EC 1.1.1.6). Catalysed by glycerol dehydrogenase: gldA.

[Compounds on the reference map, across all species]
Acetyl-CoA; Oxaloacetate; Succinate; Thiamin diphosphate; Malonyl-CoA; Succinyl-CoA; beta-Alanine; Propanoyl-CoA; 2-Oxobutanoate; Glycerone phosphate; Propanoate; (S)-Lactate; 3-Oxopropanoate; (S)-Lactaldehyde; Propanal; Acrylic acid; Methylglyoxal; Propane-1,2-diol; (S)-Methylmalonyl-CoA; Propynoate; Lactoyl-CoA; Propenoyl-CoA; 3-Hydroxypropanoate; (R)-Methylmalonyl-CoA; Methylmalonate; 2-Methylcitrate; beta-Alanyl-CoA; Propanoyl phosphate; (Z)-But-2-ene-1,2,3-tricarboxylate; (2S,3R)-3-Hydroxybutane-1,2,3-tricarboxylate; Hydroxyacetone; 3-Hydroxypropionyl-CoA; Propane-1-ol; Propionyladenylate; 2-Hydroxybutanoic acid; 3-Oxopropionyl-CoA; (S)-Methylmalonate semialdehyde; Enzyme N6-(lipoyl)lysine; Enzyme N6-(dihydrolipoyl)lysine; 2-(alpha-Hydroxypropyl)thiamine diphosphate; Enzyme N6-(S-propyldihydrolipoyl)lysine; 2-Methyl-trans-aconitate

[Related pathways]
  Glycolysis / Gluconeogenesis; Citrate cycle (TCA cycle); Glycine, serine and threonine metabolism; Cysteine and methionine metabolism; Valine, leucine and isoleucine degradation; Pyruvate metabolism; C5-Branched dibasic acid metabolism; Pantothenate and CoA biosynthesis
